Cardiolipin Biosynthesis CL(18:1(11Z)/18:3(6Z,9Z,12Z)/20:4(5Z,8Z,11Z,14Z)/20:5(5Z,8Z,11Z,14Z,17Z)) (SMP0085164, PW086182)

Organism: Caenorhabditis elegans
Category: Metabolic

Steps:
1. NADH + Dihydroxyacetone phosphate + Hydrogen Ion => NAD + Glycerol 3-phosphate; catalyst: Glycerol-3-phosphate dehydrogenase [NAD(+)], cytoplasmic (gpdh-2)
2. Glycerol 3-phosphate + cis-Vaccenoyl-CoA => Coenzyme A + LPA(18:1(11Z)/0:0); catalyst: Probable glycerol-3-phosphate acyltransferase, mitochondrial (acl-6)
3. gamma-Linolenoyl-CoA + LPA(18:1(11Z)/0:0) => Coenzyme A + PA(18:1(11Z)/18:3(6Z,9Z,12Z)); catalyst: Putative 1-acyl-sn-glycerol-3-phosphate acyltransferase acl-1 (acl-1)
4. Transport: PA(18:1(11Z)/18:3(6Z,9Z,12Z)) [Mitochondrial Outer Membrane] => PA(18:1(11Z)/18:3(6Z,9Z,12Z)) [Mitochondrial Inner Membrane]
5. PA(18:1(11Z)/18:3(6Z,9Z,12Z)) + Cytidine triphosphate => Pyrophosphate + CDP-DG(18:1(11Z)/18:3(6Z,9Z,12Z)); catalyst: Phosphatidate cytidylyltransferase (cdgs-1); EC 2.7.7.41
6. CDP-DG(18:1(11Z)/18:3(6Z,9Z,12Z)) + Glycerol 3-phosphate => PGP(18:1(11Z)/18:3(6Z,9Z,12Z)) + Cytidine monophosphate; catalyst: CDP-diacylglycerol--glycerol-3-phosphate 3-phosphatidyltransferase (pgs-1); EC 2.7.8.5
7. PGP(18:1(11Z)/18:3(6Z,9Z,12Z)) + Water => PG(18:1(11Z)/18:3(6Z,9Z,12Z)) + Phosphate; catalyst: Uncharacterized protein (F13D11.3)
8. PG(18:1(11Z)/18:3(6Z,9Z,12Z)) + CDP-DG(20:4(5Z,8Z,11Z,14Z)/20:5(5Z,8Z,11Z,14Z,17Z)) => CL(18:1(11Z)/18:3(6Z,9Z,12Z)/20:4(5Z,8Z,11Z,14Z)/20:5(5Z,8Z,11Z,14Z,17Z)) + Cytidine monophosphate; catalyst: Probable cardiolipin synthase (CMP-forming) (crls-1)

Linked pathways:
Glycolysis via Dihydroxyacetone phosphate

Proteins:
Probable glycerol-3-phosphate dehydrogenase 2 (gpdh-2, P34517); Probable cardiolipin synthase (CMP-forming) (crls-1, O01916); Uncharacterized protein (F13D11.3, Q19388); CDP-diacylglycerol--glycerol-3-phosphate 3-phosphatidyltransferase (pgs-1, Q9BL79); Phosphatidate cytidylyltransferase (cdgs-1, P53439); Putative 1-acyl-sn-glycerol-3-phosphate acyltransferase acl-1 (acl-1, Q93841); Probable glycerol-3-phosphate acyltransferase, mitochondrial (acl-6, Q22949)

Metabolites:
CDP-DG(18:1(11Z)/18:3(6Z,9Z,12Z)); CDP-DG(20:4(5Z,8Z,11Z,14Z)/20:5(5Z,8Z,11Z,14Z,17Z)); CL(18:1(11Z)/18:3(6Z,9Z,12Z)/20:4(5Z,8Z,11Z,14Z)/20:5(5Z,8Z,11Z,14Z,17Z)); Coenzyme A; Cytidine monophosphate; Cytidine triphosphate; Dihydroxyacetone phosphate; Glycerol 3-phosphate; Hydrogen Ion; LPA(18:1(11Z)/0:0); NAD; NADH; PA(18:1(11Z)/18:3(6Z,9Z,12Z)); PG(18:1(11Z)/18:3(6Z,9Z,12Z)); PGP(18:1(11Z)/18:3(6Z,9Z,12Z)); Phosphate; Pyrophosphate; Water; cis-Vaccenoyl-CoA; gamma-Linolenoyl-CoA

Summary:
Cardiolipin (CL) is an important component of the inner mitochondrial membrane where it constitutes about 20% of the total lipid composition. It is essential for the optimal function of numerous enzymes that are involved in mitochondrial energy metabolism (Wikipedia). Cardiolipin biosynthesis occurs mainly in the mitochondria, but there also exists an alternative synthesis route for CDP-diacylglycerol that takes place in the endoplasmic reticulum. This second route may supplement this pathway. All membrane-localized enzymes are coloured dark green in the image. First, dihydroxyacetone phosphate (or glycerone phosphate) from glycolysis is used by the cytosolic enzyme glycerol-3-phosphate dehydrogenase [NAD(+)] to synthesize sn-glycerol 3-phosphate. Second, the mitochondrial outer membrane enzyme glycerol-3-phosphate acyltransferase esterifies an acyl-group to the sn-1 position of sn-glycerol 3-phosphate to form 1-acyl-sn-glycerol 3-phosphate (lysophosphatidic acid or LPA). Third, the enzyme 1-acyl-sn-glycerol-3-phosphate acyltransferase converts LPA into phosphatidic acid (PA or 1,2-diacyl-sn-glycerol 3-phosphate) by esterifying an acyl-group to the sn-2 position of the glycerol backbone. PA is then transferred to the inner mitochondrial membrane to continue cardiolipin synthesis. Fourth, magnesium-dependent phosphatidate cytidylyltransferase catalyzes the conversion of PA into CDP-diacylglycerol. Fifth, CDP-diacylglycerol--glycerol-3-phosphate 3-phosphatidyltransferase synthesizes phosphatidylglycerophosphate (PGP). Sixth, phosphatidylglycerophosphatase and protein-tyrosine phosphatase dephosphorylates PGP to form phosphatidylglycerol (PG). Last, cardiolipin synthase catalyzes the synthesis of cardiolipin by transferring a phosphatidyl group from a second CDP-diacylglycerol to PG.